Lactobacillus delbrueckii subsp. bulgaricus PB2003/044-T3-4 (Tjmoutinho/Lactobacillus): Amino sugar and nucleotide sugar metabolism
Organism: Lactobacillus delbrueckii subsp. bulgaricus
12 reactions and 11 genes.
The model file names no subsystems; reactions are grouped by the subsystem or pathway that their identifiers have in BiGG, VMH, KEGG or MetaCyc, so a group may be only a fragment of its pathway.

reaction | equation | compartment | EC | gene rule | PMID
CDP-3,6-dideoxy-D-glucose 2-epimerase | CDPparatose <=> CDPtyvelose | cytosol | 5.1.3.10 | 784613_._4_._peg_._200 | -
N-Acetyl-D-glucosamine-6-phosphate amidohydrolase | H2O + N-Acetyl-D-glucosamine 6-phosphate <=> Acetate + D-Glucosamine phosphate | cytosol | 3.5.1.25 | 784613_._4_._peg_._290 | -
D-glucosamine-6-phosphate aminohydrolase (ketol isomerizing) | H2O + D-Glucosamine phosphate => NH3 + D-fructose-6-phosphate | cytosol | 3.5.99.6 | 784613_._4_._peg_._348 | -
D-Glucosamine 1-phosphate 1,6-phosphomutase | D-Glucosamine1-phosphate <=> D-Glucosamine phosphate | cytosol | 5.4.2.10 | 784613_._4_._peg_._1782 | -
UDP-N-acetylmuramate:NADP+ oxidoreductase | NADP + UDP-MurNAc <=> NADPH + H+ + UDP-N-acetylglucosamine enolpyruvate | cytosol | 1.1.1.158, 1.3.1.98 | 784613_._4_._peg_._1775 | -
Phosphoenolpyruvate:UDP-N-acetyl-D-glucosamine 1-carboxyvinyl-transferase | UDP-N-acetylglucosamine + Phosphoenolpyruvate <=> Phosphate + UDP-N-acetylglucosamine enolpyruvate | cytosol | 2.5.1.7 | 784613_._4_._peg_._870 | -
Acetyl-CoA:D-glucosamine-1-phosphate N-acetyltransferase | Acetyl-CoA + D-Glucosamine1-phosphate => CoA + H+ + N-Acetyl-D-glucosamine1-phosphate | cytosol | 2.3.1.157 | 784613_._4_._peg_._877 and 784613_._4_._peg_._877 | -
UTP:N-acetyl-alpha-D-glucosamine-1-phosphate uridylyltransferase | UTP + N-Acetyl-D-glucosamine1-phosphate <=> PPi + UDP-N-acetylglucosamine | cytosol | 2.7.7.23 | (784613_._4_._peg_._877 and 784613_._4_._peg_._877) or 784613_._4_._peg_._608 | -
UDP-N-acetyl-D-glucosamine 2-epimerase | H2O + UDP-N-acetylglucosamine => UDP + N-Acetyl-D-mannosamine | cytosol | 3.2.1.183, 5.1.3.14 | 784613_._4_._peg_._200 | -
UDP-N-acetyl-D-glucosamine 4-epimerase | UDP-N-acetylglucosamine <=> UDP-N-acetyl-D-galactosamine | cytosol | 5.1.3.2, 5.1.3.7 | 784613_._4_._peg_._596 | -
UDP-N-acetyl-D-glucosamine 2-epimerase | UDP-N-acetylglucosamine <=> UDP-N-acetyl-D-mannosamine | cytosol | 5.1.3.14 | 784613_._4_._peg_._200 | -
ATP:D-galacturonate 1-phosphotransferase | ATP + D-Galacturonate <=> ADP + H+ + D-Galacturonate 1-phosphate | cytosol | 2.7.1.44 | 784613_._4_._peg_._231 or 784613_._4_._peg_._232 | -